# Selenium Metabolism (SMP0463292)

Organism: Bacteroides uniformis ATCC 8492
Category: Metabolite Pathway / Metabolic
Propagated by homology from SMP0001908

## Description
The selenium metabolism begins with the introduction of selenate and selenite to the cytosol through a sulphate permease system. Once in the cell, selenate can be reduced to selenite through nitrate reductases A and Z. Selenite then interacts with glutathione and 2 hydrogen ions resulting in the release of 2 water molecules, a hydroxide molecule, a glutathione disulfide and a selenodiglutathione. The latter compound then reacts with NADPH+H resulting in the release of a NADP, a glutathione and a glutathioselenol. Glutathiolselenol can then be oxidize resulting in a a glutathiolselenol ion which can then interact with a water molecule resulting in a release of glutathion and selenium Glutathiolselenol can also react with NADPH and hydrogen ion resulting in a release of glutathione, NADP, a hydroxide molecule and a hydrogen selenide. This compound can react in a reversible reaction by being oxidized resulting in a hydrogen selenide ion . This compound can then be phosphorylated by interacting with an ATP and releasing a AMP, a phosphate and a selenophosphate.